A KEGG organism pathway
Organism: Wolbachia endosymbiont of Zaprionus tsacasi (Prokaryotes > Bacteria > Alphaproteobacteria > Wolbachia)
Derived from the reference map by orthology, which does not show that the pathway is active here.
Only part of this genome's gene assignments is listed here.

Genes
* ligA (R0F63_00660): DNA ligase (NAD+) [K01972; EC 6.5.1.2]
* dnaE (R0F63_00670): DNA polymerase III subunit alpha [K02337; EC 2.7.7.7]
* dnaN (R0F63_02120): DNA polymerase III subunit beta [K02338; EC 2.7.7.7]
* holA (R0F63_06140): DNA polymerase III subunit delta [K02340; EC 2.7.7.7]
* dnaQ (R0F63_03860): DNA polymerase III subunit epsilon [K02342; EC 2.7.7.7]
* dnaX (R0F63_02095): DNA polymerase III subunit gamma/tau [K02343; EC 2.7.7.7]
* ssb (R0F63_00650): single-strand DNA-binding protein [K03111]
* mutS (R0F63_04270): DNA mismatch repair protein MutS [K03555]
* mutL (R0F63_03290): DNA mismatch repair protein MutL [K03572]
* recJ (R0F63_04895): single-stranded-DNA-specific exonuclease [K07462; EC 3.1.-.-]

The pathway described above: Mismatch repair - Wolbachia endosymbiont of Zaprionus tsacasi
KEGG pathway wezt03430
Class: Genetic Information Processing > Replication and repair
